KBase model GCF_000455605.1: genome-scale metabolic model of Flavobacterium indicum GPTSA100-9 = DSM 17447

The model has 839 reactions, 831 metabolites and 522 genes. Metabolites by compartment: cytosol 801, extracellular space 30.
The model file names no subsystems; reactions are grouped by the subsystem or pathway that their identifiers have in BiGG, VMH, KEGG or MetaCyc, so a group may be only a fragment of its pathway.

Subsystems (reactions, genes):
- Reactions with no subsystem: 174, 153
- Purine metabolism: 48, 31
- Pyrimidine metabolism: 43, 36
- Glycerophospholipid metabolism: 40, 7
- Exchange and demand reactions: 32, 0
- Porphyrin and chlorophyll metabolism: 24, 15
- Valine, leucine and isoleucine degradation: 22, 13
- Transport: 22, 16
- Fatty acid biosynthesis: 21, 12
- Lipopolysaccharide biosynthesis: 18, 10
- Fatty acid elongation: 17, 4
- Glycine, serine and threonine metabolism: 17, 20
- Phenylalanine, tyrosine and tryptophan biosynthesis: 17, 15
- Folate biosynthesis: 16, 12
- Glycolysis / Gluconeogenesis: 15, 18
- Ubiquinone and other terpenoid-quinone biosynthesis: 15, 10
- Histidine metabolism: 15, 13
- Alanine, aspartate and glutamate metabolism: 12, 14
- Citrate cycle (TCA cycle): 11, 11
- Pantothenate and CoA biosynthesis: 11, 9
- Arginine and proline metabolism: 11, 6
- Cysteine and methionine metabolism: 11, 9
- Terpenoid backbone biosynthesis: 10, 5
- Amino sugar and nucleotide sugar metabolism: 10, 13
- Lipopolysaccharide Biosynthesis / Recycling: 10, 0
- Riboflavin metabolism: 9, 5
- Lysine biosynthesis: 8, 5
- Nicotinate and nicotinamide metabolism: 8, 9
- Pentose phosphate pathway: 8, 8
- Vitamin B6 metabolism: 7, 7
- One carbon pool by folate: 7, 4
- Tryptophan metabolism: 6, 4
- Peptidoglycan biosynthesis: 5, 4
- Fructose and mannose metabolism: 5, 5
- Transport, Inner Membrane: 5, 4
- Valine, leucine and isoleucine biosynthesis: 5, 3
- Glyoxylate and dicarboxylate metabolism: 5, 4
- Thiamine metabolism: 5, 3
- Cofactor and Prosthetic Group Biosynthesis: 4, 4
- Pyruvate metabolism: 4, 4
- Streptomycin biosynthesis: 4, 6
- Oxidative Phosphorylation: 4, 4
- Inorganic Ion Transport and Metabolism: 4, 2
- beta-Alanine metabolism: 4, 4
- Propanoate metabolism: 4, 3
- Carotenoid biosynthesis: 3, 1
- Methane metabolism: 3, 3
- Nitrogen metabolism: 3, 4
- Fatty Acid Degradation: 3, 4
- Starch and sucrose metabolism: 3, 2
- Phenylalanine metabolism: 3, 3
- Lysine degradation: 3, 4
- Citric Acid Cycle: 3, 3
- D-Glutamine and D-glutamate metabolism: 3, 3
- Glutathione metabolism: 3, 4
- Biotin metabolism: 3, 3
- Benzoate degradation: 2, 2
- Transport, Vacuolar: 2, 1
- Transport, Outer Membrane Porin: 2, 2
- Carbon fixation in photosynthetic organisms: 2, 3
- Galactose metabolism: 2, 3
- superpathway of chorismate metabolism: 2, 2
- Lipid A-core biosynthesis (E. coli K-12): 2, 1
- Butanoate metabolism: 2, 3
- D-Alanine metabolism: 2, 1
- aerobic respiration I (cytochrome c): 2, 3
- Synthesis and degradation of ketone bodies: 2, 3
- long-chain fatty acid activation: 2, 2
- Alternate Carbon Metabolism: 2, 0
- superpathway of (Kdo)2-lipid A biosynthesis: 1, 1
- (aminomethyl)phosphonate degradation: 1, 1
- Methionine Metabolism: 1, 2
- Purine and Pyrimidine Biosynthesis: 1, 1
- catechol degradation to beta-ketoadipate: 1, 1
- superoxide radicals degradation: 1, 2
- TCA cycle VII (acetate-producers): 1, 1
- Oxidoreduction of electron transfer metabolites: 1, 14
- rubber biosynthesis: 1, 1
- ATP biosynthesis: 1, 5
- Valine, leucine, and isoleucine metabolism: 1, 1
- Carbon fixation pathways in prokaryotes: 1, 2
- superpathway of cytosolic glycolysis (plants), pyruvate dehydrogenase and TCA cycle: 1, 3
- Nucleotide Metabolism: 1, 1
- Aminobenzoate degradation: 1, 1
- superpathway of histidine, purine, and pyrimidine biosynthesis: 1, 1
- sedoheptulose bisphosphate bypass: 1, 1
- superpathway of purine nucleotides de novo biosynthesis II: 1, 1
- Fatty acid activation: 1, 2
- Glycerolipid metabolism: 1, 1
- L-lysine biosynthesis I: 1, 0
- Toluene degradation: 1, 0
- Threonine and Lysine Metabolism: 1, 0
- Lipids: 1, 0
- Transport, extracellular: 1, 0
- Fatty acid synthesis: 1, 0
- Teichoic acid biosynthesis: 1, 0

Biomass reaction GramNegativeBiomass auto biomass: 35.5403 H2O + 40.1102 ATP + 0.00309647 NAD + 0.00309647 NADP + 0.00309647 CoA + 0.00309647 FAD + 0.00309647 Pyridoxal phosphate + 0.00309647 S-Adenosyl-L-methionine + 0.219088 L-Glutamate + 0.00309647 Heme + 0.00309647 Mn2+ + 0.50987 Glycine + 0.00309647 Zn2+ + 0.427934 L-Alanine + 0.135407 GTP + 0.285438 L-Lysine + 0.200831 L-Aspartate + 0.00309647 GSH + 0.00309647 Sulfate + 0.246697 L-Arginine + 0.0841036 CTP + 0.219088 L-Glutamine + 0.179456 L-Serine + 0.00309647 TPP + 0.00309647 Cu2+ + 0.127801 L-Methionine + 0.0908319 UTP + 0.00309647 Ca2+ + 0.0472019 L-Tryptophan + 0.154519 L-Phenylalanine + 0.120677 L-Tyrosine + 0.0761465 L-Cysteine + 0.00309647 Tetrahydrofolate + 0.00309647 Cl- + 0.375389 L-Leucine + 0.0219846 dATP + 0.00309647 Putrescine + 0.0792636 L-Histidine + 0.184355 L-Proline + 0.200831 L-Asparagine + 0.00309647 Co2+ + 0.352233 L-Valine + 0.211073 L-Threonine + 0.00309647 Calomide + 0.00309647 10-Formyltetrahydrofolate + 0.00309647 K+ + 0.00309647 Riboflavin + 0.0100629 dGTP + 0.00309647 Mg + 0.00309647 Spermidine + 0.241799 L-Isoleucine + 0.00309647 5-Methyltetrahydrofolate + 0.0100629 dCTP + 0.0219846 TTP + 0.00309647 Siroheme + 0.0250106 Bactoprenyl diphosphate + 0.00309647 Fe2+ + 0.00309647 fe3 + 0.00309647 ACP + 0.00309647 2-Demethylmenaquinone 8 + 0.0250106 core oligosaccharide lipid A + 0.00309647 Menaquinone 8 + 0.010648 phosphatidylethanolamine dioctadecanoyl + 0.010648 Phosphatidylglycerol dioctadecanoyl + 0.00309647 Ubiquinone-8 + 0.0250106 Peptidoglycan polymer (n subunits) + 0.010648 Diisoheptadecanoylphosphatidylethanolamine + 0.010648 Dianteisoheptadecanoylphosphatidylethanolamine + 0.010648 Diisoheptadecanoylphosphatidylglycerol + 0.010648 Dianteisoheptadecanoylphosphatidylglycerol + 0.010648 Stearoylcardiolipin (B. subtilis) + 0.010648 Isoheptadecanoylcardiolipin (B. subtilis) + 0.010648 Anteisoheptadecanoylcardiolipin (B. subtilis) + Protein biosynthesis + DNA replication + RNA transcription => 40 ADP + 39.9969 Phosphate + 0.484613 PPi + 40 H+ + 0.00309647 Dimethylbenzimidazole + 0.00309647 Cobinamide + Biomass + 0.00309647 apo-ACP + 0.0250106 Peptidoglycan polymer (n-1 subunits)